# Amino sugar and nucleotide sugar metabolism - Synechococcus sp. WH 8101
KEGG pathway synu00520
Organism: Synechococcus sp. WH 8101 (Prokaryotes > Bacteria > Cyanobacteriota > Synechococcus)
Derived from the reference map by orthology, which does not show that the pathway is active here.
Only part of this genome's gene assignments is listed here.
Class: Metabolism > Glycan biosynthesis and metabolism

UDP-GlcNAc biosynthesis, prokaryotes, Fru-6P => UDP-GlcNAc (module M00909, complete in this genome):
1. D-Fructose 6-phosphate => D-Glucosamine 6-phosphate. Reaction R00768.
2. D-Glucosamine 6-phosphate <=> alpha-D-Glucosamine 1-phosphate. Reaction R02060.
3. alpha-D-Glucosamine 1-phosphate => N-Acetyl-alpha-D-glucosamine 1-phosphate. Acetyl-CoA + alpha-D-Glucosamine 1-phosphate <=> CoA + N-Acetyl-alpha-D-glucosamine 1-phosphate (R05332, EC 2.3.1.157). Catalysed by bifunctional UDP-N-acetylglucosamine pyrophosphorylase / glucosamine-1-phosphate N-acetyltransferase: SynWH8101_1708.
4. N-Acetyl-alpha-D-glucosamine 1-phosphate => UDP-N-acetyl-alpha-D-glucosamine. UTP + N-Acetyl-alpha-D-glucosamine 1-phosphate <=> Diphosphate + UDP-N-acetyl-alpha-D-glucosamine (R00416, EC 2.7.7.23). Catalysed by bifunctional UDP-N-acetylglucosamine pyrophosphorylase / glucosamine-1-phosphate N-acetyltransferase: SynWH8101_1708.

GDP-Man biosynthesis, Fru-6P => GDP-Man (module M01000, partly present):
1. D-Fructose 6-phosphate <=> D-Mannose 6-phosphate. D-Mannose 6-phosphate <=> D-Fructose 6-phosphate (R00772, EC 5.3.1.8). Catalysed by mannose-1-phosphate guanylyltransferase / mannose-6-phosphate isomerase: SynWH8101_0161.
2. D-Mannose 6-phosphate <=> D-Mannose 1-phosphate. Reaction R01818.
3. D-Mannose 1-phosphate <=> GDP-mannose. GTP + D-Mannose 1-phosphate <=> Diphosphate + GDP-mannose (R00885, EC 2.7.7.13). Catalysed by mannose-1-phosphate guanylyltransferase / mannose-6-phosphate isomerase: SynWH8101_0161.

Further reactions:
UDP-glucuronate => UDP-D-xylose. UDP-glucuronate <=> UDP-D-xylose + CO2 (R01384, EC 4.1.1.35). Catalysed by UDP-glucuronate decarboxylase: SynWH8101_0155.

Modules complete in this genome:
UDP-GlcNAc biosynthesis, prokaryotes, Fru-6P => UDP-GlcNAc (M00909)
UDP-MurNAc biosynthesis, Fru-6P => UDP-MurNAc (M00995)
